A KEGG organism pathway
Organism: Lactococcus lactis subsp. cremoris NZ9000 (Prokaryotes > Bacteria > Bacilli > Lactococcus)
Genes are placed on KEGG's reference pathway by orthology. The organism may not use every step.

Reaction sequence 1
1) L-Glutamate => N-Acetyl-L-glutamate. Acetyl-CoA + L-Glutamate <=> CoA + N-Acetyl-L-glutamate (R00259, EC 2.3.1.1). Catalysed by glutamate N-acetyltransferase / amino-acid N-acetyltransferase: argJ (LLNZ_09075).
2) N-Acetyl-L-glutamate => N-Acetyl-L-glutamate 5-phosphate. ATP + N-Acetyl-L-glutamate <=> ADP + N-Acetyl-L-glutamate 5-phosphate (R02649, EC 2.7.2.8). Catalysed by acetylglutamate kinase: LLNZ_09065.
3) N-Acetyl-L-glutamate 5-phosphate => N-Acetyl-L-glutamate 5-semialdehyde. N-Acetyl-L-glutamate 5-semialdehyde + Orthophosphate + NADP+ <=> N-Acetyl-L-glutamate 5-phosphate + NADPH + H+ (R03443, EC 1.2.1.38). Catalysed by N-acetyl-gamma-glutamyl-phosphate reductase: argC (LLNZ_09080).
4) N-Acetyl-L-glutamate 5-semialdehyde => N-Acetylornithine. N-Acetylornithine + 2-Oxoglutarate <=> N-Acetyl-L-glutamate 5-semialdehyde + L-Glutamate (R02283, EC 2.6.1.11). Catalysed by acetylornithine/N-succinyldiaminopimelate aminotransferase: argD (LLNZ_09070).
5) N-Acetylornithine => L-Ornithine. N-Acetylornithine + H2O <=> Acetate + L-Ornithine (R00669, EC 3.5.1.16). Catalysed by acetylornithine deacetylase: LLNZ_02765. Alternatively: N-Acetylornithine + L-Glutamate <=> L-Ornithine + N-Acetyl-L-glutamate (R02282, EC 2.3.1.35). Catalysed by glutamate N-acetyltransferase / amino-acid N-acetyltransferase: argJ.

Reaction sequence 2
1) Carbamoyl phosphate + L-Ornithine => L-Citrulline. Carbamoyl phosphate + L-Ornithine <=> Orthophosphate + L-Citrulline (R01398, EC 2.1.3.3). Catalysed by ornithine carbamoyltransferase: LLNZ_11940, LLNZ_09060.
2) L-Citrulline + L-Aspartate => N-(L-Arginino)succinate. ATP + L-Citrulline + L-Aspartate <=> AMP + Diphosphate + N-(L-Arginino)succinate (R01954, EC 6.3.4.5). Catalysed by argininosuccinate synthase: LLNZ_00730.
3) N-(L-Arginino)succinate => L-Arginine + Fumarate. N-(L-Arginino)succinate <=> Fumarate + L-Arginine (R01086, EC 4.3.2.1). Catalysed by argininosuccinate lyase: LLNZ_00735.

Reaction sequence 3 (genes listed for only part of it)
1) Ammonia => L-Glutamine. ATP + L-Glutamate + Ammonia <=> ADP + Orthophosphate + L-Glutamine (R00253, EC 6.3.1.2). Catalysed by glutamine synthetase: LLNZ_12835.
2) L-Glutamine => Carbamoyl phosphate. 2 ATP + L-Glutamine + HCO3- + H2O <=> 2 ADP + Orthophosphate + L-Glutamate + Carbamoyl phosphate (R00575, EC 6.3.5.5). Catalysed by carbamoyl-phosphate synthase large subunit: carB (LLNZ_05635); carbamoyl-phosphate synthase small subunit: LLNZ_04595.
3) Carbamoyl phosphate => L-Citrulline. Reaction R01398 (LLNZ_11940, LLNZ_09060), as in step 1 of reaction sequence 2.
4) L-Citrulline => N-(L-Arginino)succinate. Reaction R01954 (LLNZ_00730), as in step 2 of reaction sequence 2.
5) N-(L-Arginino)succinate => L-Arginine. Reaction R01086 (LLNZ_00735), as in step 3 of reaction sequence 2.
6) L-Arginine => CO2 + Ammonia. Reaction R13308. No gene is listed for this step.

Further reactions
- N-Acetyl-L-citrulline => L-Citrulline. N-Acetyl-L-citrulline + H2O <=> Acetate + L-Citrulline (R09107, EC 3.5.1.16). Catalysed by acetylornithine deacetylase: LLNZ_02765.
- Ammonia <=> Carbamoyl phosphate. ATP + Ammonia + HCO3- <=> ADP + Carbamoyl phosphate + H2O (R00150, EC 2.7.2.2). Catalysed by carbamate kinase: LLNZ_11925, LLNZ_11930.
- L-Arginine <=> L-Citrulline. L-Arginine + H2O <=> L-Citrulline + Ammonia (R00552, EC 3.5.3.6). Catalysed by arginine deiminase: LLNZ_11945.
- L-Glutamine => Ammonia. L-Glutamine + H2O <=> L-Glutamate + Ammonia (R00256, EC 3.5.1.2, 6.3.5.5). Catalysed by carbamoyl-phosphate synthase large subunit: carB; carbamoyl-phosphate synthase small subunit: LLNZ_04595; phosphoribosylformylglycinamidine synthase subunit PurQ / glutaminase: LLNZ_05010.
- 2-Oxoglutarate => L-Glutamate. L-Alanine + 2-Oxoglutarate <=> Pyruvate + L-Glutamate (R00258, EC 2.6.1.2). Catalysed by alanine-synthesizing transaminase: LLNZ_00905.

Compounds on the reference map, across all species
CO2; Ammonia; L-Glutamate; 2-Oxoglutarate; L-Aspartate; L-Arginine; L-Glutamine; L-Ornithine; Urea; Fumarate; Carbamoyl phosphate; L-Citrulline; N-Acetylornithine; N-Acetyl-L-glutamate; Urea-1-carboxylate; N-Acetyl-L-glutamate 5-semialdehyde; N-(L-Arginino)succinate; N-Acetyl-L-glutamate 5-phosphate; N-Acetyl-L-citrulline; LysW-L-glutamate; LysW-L-glutamyl 5-phosphate; LysW-L-glutamate 5-semialdehyde; LysW-L-ornithine

This pathway is Arginine biosynthesis - Lactococcus lactis subsp. cremoris NZ9000.
KEGG pathway lln00220
Class: Metabolism > Amino acid metabolism

Modules complete in this genome
- Ornithine biosynthesis, glutamate => ornithine (M00028)
- Arginine biosynthesis, ornithine => arginine (M00844)

Related pathways
- Citrate cycle (TCA cycle); Pyrimidine metabolism; Alanine, aspartate and glutamate metabolism; Arginine and proline metabolism; D-Amino acid metabolism; Nitrogen metabolism
